A KEGG organism pathway
Organism: Alteromonas stellipolaris LMG 21856 (Prokaryotes > Bacteria > other Gammaproteobacteria > Alteromonas)
Projected from a reference pathway through KEGG orthologs, so not all of it need apply to this organism.

Genes
- AOR13_860: Ribonuclease III [K03685; EC 3.1.26.3]
- AOR13_3057: 3'-to-5' oligoribonuclease [K13288; EC 3.1.-.-]
- AOR13_521: hypothetical protein [K07178; EC 2.7.11.1]

The pathway described above: Ribosome biogenesis in eukaryotes - Alteromonas stellipolaris LMG 21856
KEGG pathway asp03008
Class: Genetic Information Processing > Translation
